Transport, ABC system in an organism or community that the file does not name
Subsystem of SRR9220161.asm1 (Gibbons-Lab/2021_microbiome_course_data), a genome-scale metabolic model of an organism or community that the file does not name. It holds 23 reactions and 28 genes.
The model file names no subsystems; reactions are grouped by the subsystem or pathway that their identifiers have in BiGG, VMH, KEGG or MetaCyc, so a group may be only a fragment of its pathway.

reaction | equation | compartment | EC | gene rule | PMID
4ABUTabcpp: GABA transport via ABC system  periplasm | 4-Aminobutanoate [periplasm] + ATP [cytosol] + H2O [cytosol] → 4-Aminobutanoate [cytosol] + ADP [cytosol] + H+ [cytosol] + Phosphate [cytosol] | several | - | k141_192_22 and k141_196_20 and k141_1_2 | -
ALAGLUabcpp: L Alaninylglutamate  LalaLglu  transport via ABC system  periplasm | L-alanine-L-glutamate [periplasm] + ATP [cytosol] + H2O [cytosol] → L-alanine-L-glutamate [cytosol] + ADP [cytosol] + H+ [cytosol] + Phosphate [cytosol] | several | - | k141_99_26 and k141_99_28 and k141_99_29 and k141_99_30 and k141_99_31 | -
ALAHISabcpp: L Alaninylhistidine  Ala His  transport via ABC system  periplasm | L alaninylhistidine [periplasm] + ATP [cytosol] + H2O [cytosol] → ADP [cytosol] + L alaninylhistidine [cytosol] + H+ [cytosol] + Phosphate [cytosol] | several | - | k141_99_26 and k141_99_28 and k141_99_29 and k141_99_30 and k141_99_31 | -
ALALEUabcpp: L Alaninylleucine  Ala Leu  transport via ABC system  periplasm | L alaninylleucine [periplasm] + ATP [cytosol] + H2O [cytosol] → ADP [cytosol] + L alaninylleucine [cytosol] + H+ [cytosol] + Phosphate [cytosol] | several | - | k141_99_26 and k141_99_28 and k141_99_29 and k141_99_30 and k141_99_31 | -
ALATHRabcpp: L Alaninylthreonine  Ala thr  transport via ABC system  periplasm | L alaninylthreonine [periplasm] + ATP [cytosol] + H2O [cytosol] → ADP [cytosol] + L alaninylthreonine [cytosol] + H+ [cytosol] + Phosphate [cytosol] | several | - | k141_99_26 and k141_99_28 and k141_99_29 and k141_99_30 and k141_99_31 | -
ALATRPabcpp: L Alaninyltryptophan  Ala Trp  transport via ABC system  periplasm | L alaninyltryptophan [periplasm] + ATP [cytosol] + H2O [cytosol] → ADP [cytosol] + L alaninyltryptophan [cytosol] + H+ [cytosol] + Phosphate [cytosol] | several | - | k141_99_26 and k141_99_28 and k141_99_29 and k141_99_30 and k141_99_31 | -
CARNabcpp: Carnosine transport via ABC system  periplasm | ATP [cytosol] + L-Carnosine [periplasm] + H2O [cytosol] → ADP [cytosol] + L-Carnosine [cytosol] + H+ [cytosol] + Phosphate [cytosol] | several | - | k141_99_26 and k141_99_28 and k141_99_29 and k141_99_30 and k141_99_31 | -
DORNabcpp: D Ornithine transport via ABC system  periplasm | ATP [cytosol] + H2O [cytosol] + D-Ornithine [periplasm] → ADP [cytosol] + H+ [cytosol] + D-Ornithine [cytosol] + Phosphate [cytosol] | several | - | k141_192_15 and k141_192_17 and k141_93_121 and k141_93_122 | -
DVALabcpp: D valine transport via ABC system  periplasm | ATP [cytosol] + H2O [cytosol] + D Valine [periplasm] → ADP [cytosol] + H+ [cytosol] + Phosphate [cytosol] + D Valine [cytosol] | several | - | k141_194_113 and k141_194_114 and k141_194_115 and k141_194_116 and k141_194_119 | -
GLYGLNabcpp: L Glycinylglutamine  Gly Gln  transport via ABC system  periplasm | ATP [cytosol] + L glycinylglutamine [periplasm] + H2O [cytosol] → ADP [cytosol] + L glycinylglutamine [cytosol] + H+ [cytosol] + Phosphate [cytosol] | several | - | k141_99_26 and k141_99_28 and k141_99_29 and k141_99_30 and k141_99_31 | -
GLYGLUabcpp: L Glycinylglutamate  Gly Glu  transport via ABC system  periplasm | ATP [cytosol] + L glycinylglutamate [periplasm] + H2O [cytosol] → ADP [cytosol] + L glycinylglutamate [cytosol] + H+ [cytosol] + Phosphate [cytosol] | several | - | k141_99_26 and k141_99_28 and k141_99_29 and k141_99_30 and k141_99_31 | -
GLYGLYabcpp: L Glycinilglycine  Gly Gly  transport via ABC system  periplasm | ATP [cytosol] + Glycylglycine [periplasm] + H2O [cytosol] → ADP [cytosol] + Glycylglycine [cytosol] + H+ [cytosol] + Phosphate [cytosol] | several | - | k141_99_26 and k141_99_28 and k141_99_29 and k141_99_30 and k141_99_31 | -
GLYMETabcpp: L Glycinylmethionine  Gly Met  transport via ABC system  periplasm | ATP [cytosol] + L Glycinylmethionine [periplasm] + H2O [cytosol] → ADP [cytosol] + L Glycinylmethionine [cytosol] + H+ [cytosol] + Phosphate [cytosol] | several | - | k141_99_26 and k141_99_28 and k141_99_29 and k141_99_30 and k141_99_31 | -
GLYPHEabcpp: L Glycinilphenylalanin  Gly Phe  transport via ABC system  periplasm | ATP [cytosol] + Glycylphenylalanine [periplasm] + H2O [cytosol] → ADP [cytosol] + Glycylphenylalanine [cytosol] + H+ [cytosol] + Phosphate [cytosol] | several | - | k141_99_26 and k141_99_28 and k141_99_29 and k141_99_30 and k141_99_31 | -
GLYSERabcpp: L Glycinylserine  Gly Ser  transport via ABC system  periplasm | ATP [cytosol] + L glycinylserine [periplasm] + H2O [cytosol] → ADP [cytosol] + L glycinylserine [cytosol] + H+ [cytosol] + Phosphate [cytosol] | several | - | k141_99_26 and k141_99_28 and k141_99_29 and k141_99_30 and k141_99_31 | -
HISGLYabcpp: L Histidinylglycine  His Gly  transport via ABC system  periplasm | ATP [cytosol] + H2O [cytosol] + L histidinylglycine [periplasm] → ADP [cytosol] + H+ [cytosol] + L histidinylglycine [cytosol] + Phosphate [cytosol] | several | - | k141_99_26 and k141_99_28 and k141_99_29 and k141_99_30 and k141_99_31 | -
HISHISabcpp: L Histidinylhistidine  His His  transport via ABC system  periplasm | ATP [cytosol] + H2O [cytosol] + L histidinylhistidine [periplasm] → ADP [cytosol] + H+ [cytosol] + L histidinylhistidine [cytosol] + Phosphate [cytosol] | several | - | k141_99_26 and k141_99_28 and k141_99_29 and k141_99_30 and k141_99_31 | -
LEULEUabcpp: L leucylleucine  leuleu  transport via ABC system  periplasm | ATP [cytosol] + H2O [cytosol] + Leucylleucine [periplasm] → ADP [cytosol] + H+ [cytosol] + Leucylleucine [cytosol] + Phosphate [cytosol] | several | - | k141_99_26 and k141_99_28 and k141_99_29 and k141_99_30 and k141_99_31 | -
PACALtabcpp: Phenylacetaldehyde transport via ABC system  periplasm | ATP [cytosol] + H2O [cytosol] + Phenylacetaldehyde [periplasm] → ADP [cytosol] + H+ [cytosol] + Phenylacetaldehyde [cytosol] + Phosphate [cytosol] | several | - | k141_19_6 | -
PEAtabcpp: Phenyl ethylamine transport via ABC system  periplasm | ATP [cytosol] + H2O [cytosol] + Phenethylamine [periplasm] → ADP [cytosol] + H+ [cytosol] + Phenethylamine [cytosol] + Phosphate [cytosol] | several | - | k141_19_6 | -
SHEME2abcpp: Siroheme transport via ABC system  periplasm to cytosol | ATP [cytosol] + H2O [cytosol] + Siroheme [periplasm] → ADP [cytosol] + H+ [cytosol] + Phosphate [cytosol] + Siroheme [cytosol] | several | - | k141_138_10 and k141_138_11 and k141_138_6 and k141_272_8 | -
UREAabcpp: Urea transport via ABC system (periplasm) | ATP [cytosol] + H2O [cytosol] + Urea [periplasm] → ADP [cytosol] + H+ [cytosol] + Phosphate [cytosol] + Urea [cytosol] | several | - | k141_194_113 and k141_194_114 and k141_194_116 | -
pentso3abcpp: Pentanesulfonate transport via ABC system  periplasm | ATP [cytosol] + H2O [cytosol] + Pentanesulfonate [periplasm] → ADP [cytosol] + H+ [cytosol] + Pentanesulfonate [cytosol] + Phosphate [cytosol] | several | - | (k141_19_25 and k141_19_26 and k141_19_28) or (k141_214_20 and k141_214_21 and k141_214_22) | -